One subsystem of Model Exported from COBRA Toolbox (emilpaulitz/PCM), a genome-scale metabolic model of an organism or community that the file does not name: 10 reactions and 6 genes.

reaction | equation | compartment | EC | gene rule | PMID
Folylpolyglutamate synthase, second glutamate | Adenosine 5-triphosphate + Glutamate + 2 H+, proton + 5,6,7,8-Tetrahydrofolate + 7.37833 prot_G01274 -> Adenosine 5-diphosphate + Orthophosphate + THF-L-glutamate; Tetrahydropteroyldiglutamate; | chloroplast | 6.3.2.17 | ATAre_2_5G14730 | -
Folylpolyglutamate synthase, second glutamate (reversible) | Adenosine 5-diphosphate + Orthophosphate + THF-L-glutamate; Tetrahydropteroyldiglutamate; + 7.37833 prot_G01274 -> Adenosine 5-triphosphate + Glutamate + 2 H+, proton + 5,6,7,8-Tetrahydrofolate | chloroplast | 6.3.2.17 | ATAre_2_5G14730 | -
Folylpolyglutamate synthase, third glutamate | Adenosine 5-triphosphate + Glutamate + THF-L-glutamate; Tetrahydropteroyldiglutamate; + 7.37833 prot_G01274 -> Adenosine 5-diphosphate + Orthophosphate + Tetrahydropteroyltri-L-glutamate | chloroplast | 6.3.2.17 | ATAre_2_5G14730 | -
Folylpolyglutamate synthase, third glutamate (reversible) | Adenosine 5-diphosphate + Orthophosphate + Tetrahydropteroyltri-L-glutamate + 7.37833 prot_G01274 -> Adenosine 5-triphosphate + Glutamate + THF-L-glutamate; Tetrahydropteroyldiglutamate; | chloroplast | 6.3.2.17 | ATAre_2_5G14730 | -
chorismate:L-glutamine aminotransferase; 2.6.1.85 | Glutamine + H+, proton + Chorismate + 10.8875 prot_G00567 -> Glutamate + 4-Amino-4-deoxychorismate | chloroplast | 2.6.1.85 | ATAre_2_2G28020 | -
4-amino-4-deoxychorismate pyruvate-lyase; 4.1.3.38 | 4-Amino-4-deoxychorismate + 0.630835 prot_A0A1I9LMN9 + 0.561127 prot_G00599 + 0.242813 prot_G01219 -> Pyruvate + H+, proton + 4-Aminobenzoate; p-ABA | chloroplast | 4.1.3.38 | ATAre_2_2G28700 and At3g55870 and ATAre_2_5G56100 | -
p-ABA transporter, precursor for THF production | 4-Aminobenzoate; p-ABA [chloroplast] -> 4-Aminobenzoate; p-ABA [cytosol] + THF biosynthesis ex-/import constraint [chloroplast] | several | - | - | -
Tr_THF | 5,6,7,8-Tetrahydrofolate [cytosol] + THF biosynthesis ex-/import constraint [chloroplast] -> 5,6,7,8-Tetrahydrofolate [chloroplast] | several | - | - | -
Tr_THF (reversible) | 5,6,7,8-Tetrahydrofolate [chloroplast] -> 5,6,7,8-Tetrahydrofolate [cytosol] + THF biosynthesis ex-/import constraint [chloroplast] | several | - | - | -
4-amino-4-deoxychorismate pyruvate-lyase; 4.1.3.38 | 4-Amino-4-deoxychorismate + 0.561127 prot_G00599 + 0.242813 prot_G01219 + 0.532225 prot_G01371 -> Pyruvate + H+, proton + 4-Aminobenzoate; p-ABA | chloroplast | 4.1.3.38 | ATAre_2_2G28700 and ATAre_2_5G14480 and ATAre_2_5G56100 | -

Subsystem: THF biosynthesis